filtered-Reactions.tbl (DriesClose/Validation-PaRMMoSaHN): beta-D-glucuronide and D-glucuronate degradation
Organism: an organism or community that the file does not name
4 reactions and 1 gene.

reaction | equation | compartment | EC | gene rule | PMID
rxn01080_c0: D-glucuronate aldose-ketose-isomerase | Glucuronate <=> D-Fructuronate | cytosol | 5.3.1.12 | KDHFCO_04510 | -
rxn15213_c0: D-glucuronate aldose-ketose-isomerase | beta-D-Glucuronic acid <=> D-Fructuronate | cytosol | 5.3.1.12 | KDHFCO_04510 | -
rxn01457_c0: D-Galacturonate aldose-ketose-isomerase | D-Galacturonate <=> D-Tagaturonate | cytosol | 5.3.1.12 | KDHFCO_04510 | -
rxn15293_c0: D-Galacturonate aldose-ketose-isomerase | galacturonate <=> D-Tagaturonate | cytosol | 5.3.1.12 | KDHFCO_04510 | -